Path2Models BMID000000142537: Pentose and glucuronate interconversions
Organism: Escherichia coli (strain 'clone D i2')
28 reactions and 29 genes.
The model assigns no subsystems; reactions are grouped by the KEGG pathway of their KEGG reaction, so a group may be only a fragment of its pathway. Arrows are two-way because the pipeline did not curate directions.

1. D-Ribulose-5-phosphate 3-epimerase (MNXR4653_i), EC 5.1.3.1
   D-xylulose 5-phosphate(2-) <=> D-ribulose 5-phosphate(2-)  (intracellular)
   Genes: i02_3828

2. ATP:D-ribulose 5-phosphotransferase (MNXR35612_i), EC 2.7.1.16, 2.7.1.47
   H(+) + D-ribulose 5-phosphate(2-) + ADP <=> ATP + D-Ribulose  (intracellular)
   Genes: i02_0065

3. 3-dehydro-L-gulonate-6-phosphate carboxy-lyase (MNXR3177_i), EC 4.1.1.85
   H(+) + 3-dehydro-L-gulonate 6-phosphate <=> L-xylulose 5-phosphate(2-) + CO(2)  (intracellular)
   Genes: i02_4070 or i02_4788

4. L-ribulose-5-phosphate 3-epimerase (MNXR5347_i), EC 5.-.-.-, 5.1.3.1, 5.1.3.22
   L-xylulose 5-phosphate(2-) <=> L-ribulose 5-phosphate(2-)  (intracellular)
   Genes: i02_4071 or i02_4789

5. ATP:L-ribulose 5-phosphotransferase (MNXR4587_i), EC 2.7.1.16
   H(+) + ADP + L-ribulose 5-phosphate(2-) <=> L-Ribulose + ATP  (intracellular)
   Genes: i02_0065

6. L-Arabinose aldose-ketose-isomerase (MNXR765_i), EC 5.3.1.4
   L-arabinopyranose <=> L-Ribulose  (intracellular)
   Genes: i02_0064

7. L-ribulose-5-phosphate 4-epimerase (MNXR4588_i), EC 5.1.3.4
   D-xylulose 5-phosphate(2-) <=> L-ribulose 5-phosphate(2-)  (intracellular)
   Genes: i02_0063 or i02_4072 or i02_4790

8. ATP:L-xylulose 5-phosphotransferase (MNXR35658_i), EC 2.7.1.53
   H(+) + L-xylulose 5-phosphate(2-) + ADP <=> ATP + L-Xylulose  (intracellular)
   Genes: i02_4069

9. ATP:L-xylulose 1-phosphotransferase (MNXR59298_i), EC 2.7.1.5
   ATP + L-Xylulose <=> ADP + L-Xylulose 1-phosphate  (intracellular)
   Genes: i02_4447

10. L-xylulose 1-phosphate glycolaldehyde-lyase (glycerone-phosphate-forming) (MNXR59283_i), EC 4.1.2.19
   H(+) + glycolaldehyde + glycerone phosphate <=> L-Xylulose 1-phosphate  (intracellular)
   Genes: i02_4445

11. ATP:3-dehydro-L-gulonate 6-phosphotransferase (MNXR165_i), EC 2.7.1.53
   H(+) + 3-dehydro-L-gulonate 6-phosphate + ADP <=> ATP + 3-dehydro-L-gulonate  (intracellular)
   Genes: i02_4069

12. 3-Dehydro-L-gulonate:NAD+ 2-oxidoreductase (MNXR1722_i), EC 1.1.1.130
   H(+) + NADH(2-) + 2,3-diketogulonate <=> 3-dehydro-L-gulonate + NAD(+)  (intracellular)
   Genes: i02_4063

13. 3-Dehydro-L-gulonate:NADP+ 2-oxidoreductase (MNXR5409_i), EC 1.1.1.130
   H(+) + NADPH + 2,3-diketogulonate <=> NADP(+) + 3-dehydro-L-gulonate  (intracellular)
   Genes: i02_4063

14. UDP-glucose:NAD+ 6-oxidoreductase (MNXR24865_i), EC 1.1.1.22
   H2O + UDP-D-glucose(2-) + 2 NAD(+) <=> 3 H(+) + 2 NADH(2-) + UDP-alpha-D-glucuronate(3-)  (intracellular)
   Genes: i02_2355

15. D-Mannonate:NAD+ 5-oxidoreductase (MNXR3421_i), EC 1.1.1.57
   H(+) + NADH(2-) + D-fructuronate <=> D-mannonate + NAD(+)  (intracellular)
   Genes: i02_4920

16. D-mannonate hydro-lyase (MNXR3617_i), EC 4.2.1.8
   H2O + 2-dehydro-3-deoxy-D-gluconate <=> D-mannonate  (intracellular)
   Genes: i02_4919

17. D-Altronate:NAD+ 3-oxidoreductase (MNXR32450_i), EC 1.1.1.57, 1.1.1.58
   H(+) + NADH(2-) + D-Tagaturonate <=> D-altronate + NAD(+)  (intracellular)
   Genes: i02_1765

18. D-altronate hydro-lyase (2-dehydro-3-deoxy-D-gluconate-forming) (MNXR686_i), EC 4.2.1.7
   H2O + 2-dehydro-3-deoxy-D-gluconate <=> D-altronate  (intracellular)
   Genes: i02_3540

19. 2-Dehydro-3-deoxy-D-gluconate:NAD+ 5-oxidoreductase (MNXR6834_i), EC 1.1.1.125, 1.1.1.127
   H(+) + NADH(2-) + 3-deoxy-D-glycero-hexo-2,5-diulosonate <=> 2-dehydro-3-deoxy-D-gluconate + NAD(+)  (intracellular)
   Genes: i02_3158

20. beta-D-glucuronoside glucuronosohydrolase (MNXR59258_i), EC 3.2.1.31
   acceptor beta-D-glucuronoside + H2O <=> D-glucopyranuronate + a primary alcohol  (intracellular)
   Genes: i02_1829

21. D-glucuronate aldose-ketose-isomerase (MNXR2849_i), EC 5.3.1.12
   D-glucopyranuronate <=> D-fructuronate  (intracellular)
   Genes: i02_3541

22. ATP:D-xylulose 5-phosphotransferase (MNXR35620_i), EC 2.7.1.17
   H(+) + D-xylulose 5-phosphate(2-) + ADP <=> ATP + D-Xylulose  (intracellular)
   Genes: i02_4051

23. D-xylose aldose-ketose-isomerase (MNXR32596_i), EC 5.3.1.5
   D-xylose <=> D-Xylulose  (intracellular)
   Genes: i02_4052

24. UTP:alpha-D-glucose-1-phosphate uridylyltransferase (MNXR37123_i), EC 2.7.7.9
   H(+) + diphosphate(3-) + UDP-D-glucose(2-) <=> H(+) + UTP (3-) + alpha-D-glucose 1-phosphate(2-)  (intracellular)
   Genes: i02_1531 or i02_2366

25. D-Galacturonate aldose-ketose-isomerase (MNXR55612_i), EC 5.3.1.12
   D-Tagaturonate <=> alpha-D-galacturonate  (intracellular)
   Genes: i02_3541

26. Pectin pectylhydrolase (MNXR35715_i), EC 3.1.1.11
   H2O + a pectin <=> methanol + Pectate  (intracellular)
   Genes: i02_0816

27. 4-(4-deoxy-alpha-D-galact-4-enuronosyl)-D-galacturonate lyase (MNXR7141_i), EC 4.2.2.6
   2 5-dehydro-4-deoxy-D-glucuronate <=> 4-(4-deoxy-alpha-D-gluc-4-enuronosyl)-D-galacturonate  (intracellular)
   Genes: i02_0308

28. 5-Dehydro-4-deoxy-D-glucuronate ketol-isomerase (MNXR6566_i), EC 5.3.1.17
   5-dehydro-4-deoxy-D-glucuronate <=> 3-deoxy-D-glycero-hexo-2,5-diulosonate  (intracellular)
   Genes: i02_3159